A KEGG organism pathway
Organism: Bacillus sp. Pc3 (Prokaryotes > Bacteria > Bacilli > Bacillus)
Derived from the reference map by orthology, which does not show that the pathway is active here.
Only part of this genome's gene assignments is listed here.

Reaction sequence 1 (genes listed for only part of it)
(1) Acetyl-[acyl-carrier protein] + Malonyl-[acyl-carrier protein] => Acetoacetyl-[acp]. Reaction R04355.
(2) Acetoacetyl-[acp] => (3R)-3-Hydroxybutanoyl-[acyl-carrier protein]. (3R)-3-Hydroxybutanoyl-[acyl-carrier protein] + NADP+ <=> Acetoacetyl-[acp] + NADPH + H+ (R04533, EC 1.1.1.100). Catalysed by 3-oxoacyl-[acyl-carrier protein] reductase: SB24_01835.
(3) (3R)-3-Hydroxybutanoyl-[acyl-carrier protein] => But-2-enoyl-[acyl-carrier protein]. Reaction R04428.
(4) But-2-enoyl-[acyl-carrier protein] => Butyryl-[acp]. Butyryl-[acp] + NAD+ <=> But-2-enoyl-[acyl-carrier protein] + NADH + H+ (R04429, EC 1.3.1.9). Catalysed by enoyl-[acyl-carrier protein] reductase I: SB24_04005. Alternatively: Butyryl-[acp] + NADP+ <=> But-2-enoyl-[acyl-carrier protein] + NADPH + H+ (R04430, EC 1.3.1.10, 1.3.1.104). Catalysed by enoyl-[acyl-carrier protein] reductase I: SB24_04005; enoyl-[acyl-carrier protein] reductase III: SB24_05545.
(5) Butyryl-[acp] + Malonyl-[acyl-carrier protein] => 3-Oxohexanoyl-[acp]. Reaction R04952.
(6) 3-Oxohexanoyl-[acp] => (3R)-3-Hydroxyhexanoyl-[acyl-carrier protein]. (3R)-3-Hydroxyhexanoyl-[acyl-carrier protein] + NADP+ <=> 3-Oxohexanoyl-[acp] + NADPH + H+ (R04953, EC 1.1.1.100). Catalysed by 3-oxoacyl-[acyl-carrier protein] reductase: SB24_01835.
(7) (3R)-3-Hydroxyhexanoyl-[acyl-carrier protein] => trans-Hex-2-enoyl-[acp]. Reaction R04954.
(8) trans-Hex-2-enoyl-[acp] => Hexanoyl-[acp]. Hexanoyl-[acp] + NAD+ <=> trans-Hex-2-enoyl-[acp] + NADH + H+ (R04955, EC 1.3.1.9). Catalysed by enoyl-[acyl-carrier protein] reductase I: SB24_04005. Alternatively: Hexanoyl-[acp] + NADP+ <=> trans-Hex-2-enoyl-[acp] + NADPH + H+ (R04956, EC 1.3.1.10, 1.3.1.104). Catalysed by enoyl-[acyl-carrier protein] reductase I: SB24_04005; enoyl-[acyl-carrier protein] reductase III: SB24_05545.
(9) Hexanoyl-[acp] + Malonyl-[acyl-carrier protein] => 3-Oxooctanoyl-[acp]. Reaction R04957.
(10) 3-Oxooctanoyl-[acp] => (3R)-3-Hydroxyoctanoyl-[acyl-carrier protein]. (3R)-3-Hydroxyoctanoyl-[acyl-carrier protein] + NADP+ <=> 3-Oxooctanoyl-[acp] + NADPH + H+ (R04536, EC 1.1.1.100). Catalysed by 3-oxoacyl-[acyl-carrier protein] reductase: SB24_01835.
(11) (3R)-3-Hydroxyoctanoyl-[acyl-carrier protein] => trans-Oct-2-enoyl-[acp]. Reaction R04537.
(12) trans-Oct-2-enoyl-[acp] => Octanoyl-[acp]. Octanoyl-[acp] + NAD+ <=> trans-Oct-2-enoyl-[acp] + NADH + H+ (R04958, EC 1.3.1.9). Catalysed by enoyl-[acyl-carrier protein] reductase I: SB24_04005. Alternatively: Octanoyl-[acp] + NADP+ <=> trans-Oct-2-enoyl-[acp] + NADPH + H+ (R04959, EC 1.3.1.10, 1.3.1.104). Catalysed by enoyl-[acyl-carrier protein] reductase I: SB24_04005; enoyl-[acyl-carrier protein] reductase III: SB24_05545.
(13) Octanoyl-[acp] + Malonyl-[acyl-carrier protein] => 3-Oxodecanoyl-[acp]. Reaction R04960.
(14) 3-Oxodecanoyl-[acp] => (3R)-3-Hydroxydecanoyl-[acyl-carrier protein]. (3R)-3-Hydroxydecanoyl-[acyl-carrier protein] + NADP+ <=> 3-Oxodecanoyl-[acp] + NADPH (R04534, EC 1.1.1.100). Catalysed by 3-oxoacyl-[acyl-carrier protein] reductase: SB24_01835.
(15) (3R)-3-Hydroxydecanoyl-[acyl-carrier protein] => trans-Dec-2-enoyl-[acp]. Reaction R04535.
(16) trans-Dec-2-enoyl-[acp] => Decanoyl-[acp]. Decanoyl-[acp] + NAD+ <=> trans-Dec-2-enoyl-[acp] + NADH + H+ (R04961, EC 1.3.1.9). Catalysed by enoyl-[acyl-carrier protein] reductase I: SB24_04005. Alternatively: Decanoyl-[acp] + NADP+ <=> trans-Dec-2-enoyl-[acp] + NADPH + H+ (R04962, EC 1.3.1.10, 1.3.1.104). Catalysed by enoyl-[acyl-carrier protein] reductase I: SB24_04005; enoyl-[acyl-carrier protein] reductase III: SB24_05545.
(17) Decanoyl-[acp] + Malonyl-[acyl-carrier protein] => 3-Oxododecanoyl-[acp]. Reaction R04963.
(18) 3-Oxododecanoyl-[acp] => (3R)-3-Hydroxydodecanoyl-[acyl-carrier protein]. (3R)-3-Hydroxydodecanoyl-[acyl-carrier protein] + NADP+ <=> 3-Oxododecanoyl-[acp] + NADPH + H+ (R04964, EC 1.1.1.100). Catalysed by 3-oxoacyl-[acyl-carrier protein] reductase: SB24_01835.
(19) (3R)-3-Hydroxydodecanoyl-[acyl-carrier protein] => trans-Dodec-2-enoyl-[acp]. Reaction R04965.
(20) trans-Dodec-2-enoyl-[acp] => Dodecanoyl-[acyl-carrier protein]. Dodecanoyl-[acyl-carrier protein] + NAD+ <=> trans-Dodec-2-enoyl-[acp] + NADH + H+ (R04724, EC 1.3.1.9). Catalysed by enoyl-[acyl-carrier protein] reductase I: SB24_04005. Alternatively: Dodecanoyl-[acyl-carrier protein] + NADP+ <=> trans-Dodec-2-enoyl-[acp] + NADPH + H+ (R04725, EC 1.3.1.10, 1.3.1.104). Catalysed by enoyl-[acyl-carrier protein] reductase I: SB24_04005; enoyl-[acyl-carrier protein] reductase III: SB24_05545.
(21) Dodecanoyl-[acyl-carrier protein] + Malonyl-[acyl-carrier protein] => 3-Oxotetradecanoyl-[acp]. Reaction R04726.
(22) 3-Oxotetradecanoyl-[acp] => (3R)-3-Hydroxytetradecanoyl-[acyl-carrier protein]. (3R)-3-Hydroxytetradecanoyl-[acyl-carrier protein] + NADP+ <=> 3-Oxotetradecanoyl-[acp] + NADPH + H+ (R04566, EC 1.1.1.100). Catalysed by 3-oxoacyl-[acyl-carrier protein] reductase: SB24_01835.
(23) (3R)-3-Hydroxytetradecanoyl-[acyl-carrier protein] => trans-Tetradec-2-enoyl-[acp]. Reaction R04568.
(24) trans-Tetradec-2-enoyl-[acp] => Tetradecanoyl-[acp]. Tetradecanoyl-[acp] + NAD+ <=> trans-Tetradec-2-enoyl-[acp] + NADH + H+ (R04966, EC 1.3.1.9). Catalysed by enoyl-[acyl-carrier protein] reductase I: SB24_04005. Alternatively: Tetradecanoyl-[acp] + NADP+ <=> trans-Tetradec-2-enoyl-[acp] + NADPH + H+ (R04967, EC 1.3.1.10, 1.3.1.104). Catalysed by enoyl-[acyl-carrier protein] reductase I: SB24_04005; enoyl-[acyl-carrier protein] reductase III: SB24_05545.
(25) Tetradecanoyl-[acp] + Malonyl-[acyl-carrier protein] => 3-Oxohexadecanoyl-[acp]. Reaction R04968.
(26) 3-Oxohexadecanoyl-[acp] => (3R)-3-Hydroxypalmitoyl-[acyl-carrier protein]. (3R)-3-Hydroxypalmitoyl-[acyl-carrier protein] + NADP+ <=> 3-Oxohexadecanoyl-[acp] + NADPH + H+ (R04543, EC 1.1.1.100). Catalysed by 3-oxoacyl-[acyl-carrier protein] reductase: SB24_01835.
(27) (3R)-3-Hydroxypalmitoyl-[acyl-carrier protein] => trans-Hexadec-2-enoyl-[acp]. Reaction R04544.
(28) trans-Hexadec-2-enoyl-[acp] => Hexadecanoyl-[acp]. Hexadecanoyl-[acp] + NAD+ <=> trans-Hexadec-2-enoyl-[acp] + NADH + H+ (R04969, EC 1.3.1.9). Catalysed by enoyl-[acyl-carrier protein] reductase I: SB24_04005. Alternatively: Hexadecanoyl-[acp] + NADP+ <=> trans-Hexadec-2-enoyl-[acp] + NADPH + H+ (R04970, EC 1.3.1.10, 1.3.1.104). Catalysed by enoyl-[acyl-carrier protein] reductase I: SB24_04005; enoyl-[acyl-carrier protein] reductase III: SB24_05545.

Reaction sequence 2 (genes listed for only part of it)
(1) Palmitoyl-CoA => trans-Hexadec-2-enoyl-CoA. Reaction R01279.
(2) trans-Hexadec-2-enoyl-CoA <=> (S)-3-Hydroxyhexadecanoyl-CoA. (S)-3-Hydroxyhexadecanoyl-CoA <=> trans-Hexadec-2-enoyl-CoA + H2O (R04738, EC 4.2.1.17). Catalysed by enoyl-CoA hydratase: SB24_15870.
(3) (S)-3-Hydroxyhexadecanoyl-CoA <=> 3-Oxopalmitoyl-CoA. (S)-3-Hydroxyhexadecanoyl-CoA + NAD+ <=> 3-Oxopalmitoyl-CoA + NADH + H+ (R04737, EC 1.1.1.35). Catalysed by 3-hydroxyacyl-CoA dehydrogenase: SB24_13775.
(4) 3-Oxopalmitoyl-CoA <=> Tetradecanoyl-CoA + Acetyl-CoA. Tetradecanoyl-CoA + Acetyl-CoA <=> CoA + 3-Oxopalmitoyl-CoA (R03991, EC 2.3.1.16). Catalysed by acetyl-CoA acyltransferase: SB24_13780.
(5) Tetradecanoyl-CoA => trans-Tetradec-2-enoyl-CoA. Reaction R03990.
(6) trans-Tetradec-2-enoyl-CoA <=> (S)-3-Hydroxytetradecanoyl-CoA. (S)-3-Hydroxytetradecanoyl-CoA <=> trans-Tetradec-2-enoyl-CoA + H2O (R04740, EC 4.2.1.17). Catalysed by enoyl-CoA hydratase: SB24_15870.
(7) (S)-3-Hydroxytetradecanoyl-CoA <=> 3-Oxotetradecanoyl-CoA. (S)-3-Hydroxytetradecanoyl-CoA + NAD+ <=> 3-Oxotetradecanoyl-CoA + NADH (R04739, EC 1.1.1.35). Catalysed by 3-hydroxyacyl-CoA dehydrogenase: SB24_13775.
(8) 3-Oxotetradecanoyl-CoA <=> Lauroyl-CoA + Acetyl-CoA. Lauroyl-CoA + Acetyl-CoA <=> CoA + 3-Oxotetradecanoyl-CoA (R03858, EC 2.3.1.16). Catalysed by acetyl-CoA acyltransferase: SB24_13780.
(9) Lauroyl-CoA => 2-trans-Dodecenoyl-CoA. Reaction R03857.
(10) 2-trans-Dodecenoyl-CoA <=> (S)-3-Hydroxydodecanoyl-CoA. (S)-3-Hydroxydodecanoyl-CoA <=> 2-trans-Dodecenoyl-CoA + H2O (R04170, EC 4.2.1.17). Catalysed by enoyl-CoA hydratase: SB24_15870.
(11) (S)-3-Hydroxydodecanoyl-CoA <=> 3-Oxododecanoyl-CoA. (S)-3-Hydroxydodecanoyl-CoA + NAD+ <=> 3-Oxododecanoyl-CoA + NADH + H+ (R04741, EC 1.1.1.35). Catalysed by 3-hydroxyacyl-CoA dehydrogenase: SB24_13775.
(12) 3-Oxododecanoyl-CoA <=> Decanoyl-CoA + Acetyl-CoA. Decanoyl-CoA + Acetyl-CoA <=> CoA + 3-Oxododecanoyl-CoA (R04742, EC 2.3.1.16). Catalysed by acetyl-CoA acyltransferase: SB24_13780.
(13) Decanoyl-CoA => trans-Dec-2-enoyl-CoA. Reaction R04754.
(14) trans-Dec-2-enoyl-CoA <=> (S)-Hydroxydecanoyl-CoA. (S)-Hydroxydecanoyl-CoA <=> trans-Dec-2-enoyl-CoA + H2O (R04744, EC 4.2.1.17). Catalysed by enoyl-CoA hydratase: SB24_15870.
(15) (S)-Hydroxydecanoyl-CoA <=> 3-Oxodecanoyl-CoA. (S)-Hydroxydecanoyl-CoA + NAD+ <=> 3-Oxodecanoyl-CoA + NADH + H+ (R04743, EC 1.1.1.35). Catalysed by 3-hydroxyacyl-CoA dehydrogenase: SB24_13775.
(16) 3-Oxodecanoyl-CoA <=> Octanoyl-CoA + Acetyl-CoA. Octanoyl-CoA + Acetyl-CoA <=> CoA + 3-Oxodecanoyl-CoA (R03778, EC 2.3.1.16). Catalysed by acetyl-CoA acyltransferase: SB24_13780.
(17) Octanoyl-CoA => trans-Oct-2-enoyl-CoA. Reaction R03777.
(18) trans-Oct-2-enoyl-CoA <=> (S)-3-Hydroxyoctanoyl-CoA. (S)-3-Hydroxyoctanoyl-CoA <=> trans-Oct-2-enoyl-CoA + H2O (R04746, EC 4.2.1.17). Catalysed by enoyl-CoA hydratase: SB24_15870.
(19) (S)-3-Hydroxyoctanoyl-CoA <=> 3-Oxooctanoyl-CoA. (S)-3-Hydroxyoctanoyl-CoA + NAD+ <=> 3-Oxooctanoyl-CoA + NADH + H+ (R04745, EC 1.1.1.35). Catalysed by 3-hydroxyacyl-CoA dehydrogenase: SB24_13775.
(20) 3-Oxooctanoyl-CoA <=> Hexanoyl-CoA + Acetyl-CoA. Hexanoyl-CoA + Acetyl-CoA <=> CoA + 3-Oxooctanoyl-CoA (R04747, EC 2.3.1.16). Catalysed by acetyl-CoA acyltransferase: SB24_13780.
(21) Hexanoyl-CoA => trans-Hex-2-enoyl-CoA. Reaction R04751.
(22) trans-Hex-2-enoyl-CoA <=> (S)-Hydroxyhexanoyl-CoA. Reaction R04749.
(23) (S)-Hydroxyhexanoyl-CoA <=> 3-Oxohexanoyl-CoA. (S)-Hydroxyhexanoyl-CoA + NAD+ <=> 3-Oxohexanoyl-CoA + NADH + H+ (R04748, EC 1.1.1.35). Catalysed by 3-hydroxyacyl-CoA dehydrogenase: SB24_13775.
(24) 3-Oxohexanoyl-CoA <=> Butanoyl-CoA + Acetyl-CoA. Acetyl-CoA + Butanoyl-CoA <=> CoA + 3-Oxohexanoyl-CoA (R01177, EC 2.3.1.16, 2.3.1.9). Catalysed by acetyl-CoA C-acetyltransferase: SB24_04605, SB24_17500; acetyl-CoA acyltransferase: SB24_13780.
(25) Butanoyl-CoA <=> Crotonoyl-CoA. Reaction R01175.
(26) Crotonoyl-CoA <=> (S)-3-Hydroxybutanoyl-CoA. (S)-3-Hydroxybutanoyl-CoA <=> Crotonoyl-CoA + H2O (R03026, EC 4.2.1.17). Catalysed by enoyl-CoA hydratase: SB24_15870.
(27) (S)-3-Hydroxybutanoyl-CoA <=> Acetoacetyl-CoA. (S)-3-Hydroxybutanoyl-CoA + NAD+ <=> Acetoacetyl-CoA + NADH + H+ (R01975, EC 1.1.1.35). Catalysed by 3-hydroxyacyl-CoA dehydrogenase: SB24_13775.
(28) Acetoacetyl-CoA <=> Acetyl-CoA. 2 Acetyl-CoA <=> CoA + Acetoacetyl-CoA (R00238, EC 2.3.1.16, 2.3.1.9). Catalysed by acetyl-CoA C-acetyltransferase: SB24_04605, SB24_17500; acetyl-CoA acyltransferase: SB24_13780.

Further reactions
  Acetyl-CoA => Malonyl-CoA. ATP + Acetyl-CoA + HCO3- <=> ADP + Orthophosphate + Malonyl-CoA (R00742, EC 6.4.1.2). Catalysed by acetyl-CoA carboxylase, biotin carboxylase subunit: SB24_00470, SB24_17385; acetyl-CoA carboxylase carboxyl transferase subunit alpha: SB24_15545; acetyl-CoA carboxylase carboxyl transferase subunit beta: SB24_15540; acetyl-CoA carboxylase biotin carboxyl carrier protein: SB24_00475, SB24_17380.
  Hexadecanoic acid => Palmitoyl-CoA. ATP + Hexadecanoic acid + CoA <=> AMP + Palmitoyl-CoA + Diphosphate (R01280, EC 6.2.1.3). Catalysed by long-chain-fatty-acid---CoA ligase: SB24_15860.
  3-Oxostearoyl-[acp] => (3R)-3-Hydroxyoctadecanoyl-[acyl-carrier protein]. 3-Oxostearoyl-[acp] + NADPH + H+ <=> (3R)-3-Hydroxyoctadecanoyl-[acyl-carrier protein] + NADP+ (R07763, EC 1.1.1.100). Catalysed by 3-oxoacyl-[acyl-carrier protein] reductase: SB24_01835.
  (2E)-Octadecenoyl-[acp] => Octadecanoyl-[acyl-carrier protein]. (2E)-Octadecenoyl-[acp] + NADH + H+ <=> Octadecanoyl-[acyl-carrier protein] + NAD+ (R07765, EC 1.3.1.9). Catalysed by enoyl-[acyl-carrier protein] reductase I: SB24_04005.

This pathway is Fatty acid metabolism - Bacillus sp. Pc3.
KEGG pathway bacp01212
Class: Pathway map

Modules complete in this genome
  beta-Oxidation, acyl-CoA synthesis (M00086)
  Fatty acid biosynthesis, elongation (M00083)
